One subsystem of 160422_test (tlawrence3/Tasmanian-Devil), a genome-scale metabolic model of Saccharomyces cerevisiae S288C: 73 reactions and 12 genes.
The model file names no subsystems; reactions are grouped by the subsystem or pathway that their identifiers have in BiGG, VMH, KEGG or MetaCyc, so a group may be only a fragment of its pathway.

reaction | equation | compartment | EC | gene rule | PMID
2 Dehydro 3 deoxy D arabino heptonate7 phohsphate mitochondrial transport via diffusion | 2 Dehydro 3 deoxy D arabino heptonate 7 phosphate [cytosol] <=> 2 Dehydro 3 deoxy D arabino heptonate 7 phosphate [mitochondrion] | several | - | - | -
2 Dehydropantoate mitochondrial transport | 2_Dehydropantoate [cytosol] <=> 2_Dehydropantoate [mitochondrion] | several | - | - | -
2 Methylbutanal transport  mitochondrial | 2_methylbutyraldehyde [cytosol] <=> 2_methylbutyraldehyde [mitochondrion] | several | - | - | -
2 methyl 1 butanol transport  mitochondrial | 2 methyl 1 butanol [cytosol] <=> 2 methyl 1 butanol [mitochondrion] | several | - | - | -
2 methylpropanal transport  mitochondrial | 2_methylpropanal [cytosol] <=> 2_methylpropanal [mitochondrion] | several | - | - | -
2obut transporter  mitochondrial | 2_Oxobutanoate [cytosol] <=> 2_Oxobutanoate [mitochondrion] | several | - | - | -
2 oxoadipate transport out of mitochondria via diffusion | 2_Oxoadipate [mitochondrion] => 2_Oxoadipate [cytosol] | several | - | - | -
2 phenylethanol reversible transport  mitochondrial | 2_phenylethanol [mitochondrion] <=> 2_phenylethanol [cytosol] | several | - | - | -
3  4 hydroxyphenyl pyruvate mitochondrial transport via proton symport | 3 4 Hydroxyphenyl pyruvate [cytosol] + H [cytosol] <=> 3 4 Hydroxyphenyl pyruvate [mitochondrion] + H [mitochondrion] | several | - | - | -
2 Isopropylmalate transport  diffusion  mitochondrial | 3 Carboxy 3 hydroxy 4 methylpentanoate [cytosol] <=> 3 Carboxy 3 hydroxy 4 methylpentanoate [mitochondrion] | several | - | - | -
3 Hexaprenyl 4 5 dihydroxybenzoate transport  mitochondrial | 3 Hexaprenyl 4 5 dihydroxybenzoate [cytosol] <=> 3 Hexaprenyl 4 5 dihydroxybenzoate [mitochondrion] | several | - | - | -
3 methylbutanal transport  mitochondrial | 3_Methylbutanal [cytosol] <=> 3_Methylbutanal [mitochondrion] | several | - | - | -
3 methyl 2 oxobutanoate transport  diffusion  mitochondrial | 3 Methyl 2 oxobutanoate [cytosol] <=> 3 Methyl 2 oxobutanoate [mitochondrion] | several | - | - | -
3 Methyl 2 oxopentanoate transport  diffusion  mitochondrial | S 3 Methyl 2 oxopentanoate [cytosol] <=> S 3 Methyl 2 oxopentanoate [mitochondrion] | several | - | - | -
3 Octaprenyl 4 hydroxybenzoate mitochondrial transport | 3 Hexaprenyl 4 hydroxybenzoate [cytosol] <=> 3 Hexaprenyl 4 hydroxybenzoate [mitochondrion] | several | - | - | -
4 Aminobenzoate mitochondrial transport via diffusion | 4_Aminobenzoate [cytosol] <=> 4_Aminobenzoate [mitochondrion] | several | - | - | -
4 Hydroxybenzoate mitochondrial transport | 4_Hydroxybenzoate [cytosol] <=> 4_Hydroxybenzoate [mitochondrion] | several | - | - | -
Acetaldehyde mitochondrial diffusion | Acetaldehyde [mitochondrion] <=> Acetaldehyde [cytosol] | several | - | - | -
O acetylcarnintine transport into mitochondria via diffusion | O_Acetylcarnitine [cytosol] => O_Acetylcarnitine [mitochondrion] | several | - | - | -
Acetate transport  mitochondrial | Acetate [cytosol] <=> Acetate [mitochondrion] | several | - | - | -
S adenosyl L homocysteine reversible transport  mitochondrial | S Adenosyl L homocysteine [cytosol] <=> S Adenosyl L homocysteine [mitochondrion] | several | - | - | -
Alanine transport from mitochondia to cytoplasm | L_Alanine [mitochondrion] => L_Alanine [cytosol] | several | - | - | -
Aspartate mitochondrial transport via proton symport | L_Aspartate [cytosol] + H [cytosol] <=> L_Aspartate [mitochondrion] + H [mitochondrion] | several | - | - | -
ADPATP transporter  mitochondrial | ADP [cytosol] + ATP [mitochondrion] + H [cytosol] => ADP [mitochondrion] + ATP [cytosol] + H [mitochondrion] | several | - | AAC3 [YBR085W] or PET9 [YBL030C] or AAC1 [YMR056C] | -
Citrate transport  mitochondrial | Citrate [cytosol] + Isocitrate [mitochondrion] <=> Citrate [mitochondrion] + Isocitrate [cytosol] | several | - | CTP1 [YBR291C] | -
Citrate transport  mitochondrial | Citrate [cytosol] + L_Malate [mitochondrion] <=> Citrate [mitochondrion] + L_Malate [cytosol] | several | - | CTP1 [YBR291C] | -
Malate transport  mitochondrial | L_Malate [cytosol] + Phosphate [mitochondrion] <=> L_Malate [mitochondrion] + Phosphate [cytosol] | several | - | DIC1 [YLR348C] | -
CO2 transport  diffusion   mitochondrial | CO2 [cytosol] <=> CO2 [mitochondrion] | several | - | - | -
CoA transporter  mitochondrial   irreversible | Coenzyme_A [cytosol] => Coenzyme_A [mitochondrion] | several | - | LEU5 [YHR002W] | -
L carnitine transport out of mitochondria via diffusion | L_Carnitine [mitochondrion] => L_Carnitine [cytosol] | several | - | - | -
Dihydroxyacetone phosphate transport  mitochondrial | Dihydroxyacetone_phosphate [mitochondrion] => Dihydroxyacetone_phosphate [cytosol] | several | - | - | -
Dhnpt mitochondrial transport | Dihydroneopterin [cytosol] <=> Dihydroneopterin [mitochondrion] | several | 5.1.99. | - | -
Dihydropteroate mitochondrial transport via diffusion | Dihydropteroate [cytosol] <=> Dihydropteroate [mitochondrion] | several | - | - | -
D lactate transport  mitochondrial | H [cytosol] + D_Lactate [cytosol] <=> H [mitochondrion] + D_Lactate [mitochondrion] | several | - | - | -
D lactatepyruvate antiport  mitochondrial | D_Lactate [cytosol] + Pyruvate [mitochondrion] <=> D_Lactate [mitochondrion] + Pyruvate [cytosol] | several | - | - | -
Pyruvate mitochondrial transport via proton symport | H [cytosol] + Pyruvate [cytosol] <=> H [mitochondrion] + Pyruvate [mitochondrion] | several | - | - | -
D erythrose 4 phosphate mtiochondrial transport via diffusion | D Erythrose 4 phosphate [cytosol] <=> D Erythrose 4 phosphate [mitochondrion] | several | - | - | -
Ethanol transport to mitochondria  diffusion | Ethanol [cytosol] <=> Ethanol [mitochondrion] | several | - | - | -
Iron  II  uptake  mitochondrial | Fe2 [cytosol] => Fe2 [mitochondrion] | several | - | - | -
Formate mitochondrial transport | Formate [mitochondrion] => Formate [cytosol] | several | - | - | -
Glycoaldehyde mitochondrial transport | Glycolaldehyde [cytosol] <=> Glycolaldehyde [mitochondrion] | several | - | - | -
L glutamate transport into mitochondria via hydroxide ion antiport | L_Glutamate [cytosol] + hydroxide_ion [mitochondrion] => L_Glutamate [mitochondrion] + hydroxide_ion [cytosol] | several | - | - | -
Phosphate transport via hydroxide ion symport  mitochondrial | hydroxide_ion [mitochondrion] + Phosphate [cytosol] <=> hydroxide_ion [cytosol] + Phosphate [mitochondrion] | several | - | PIC2 [YER053C] | -
Glycerol 3 phosphate shuttle | Glycerol 3 phosphate [cytosol] => Glycerol 3 phosphate [mitochondrion] | several | - | - | -
Glycine mitochondrial transport via proton symport | Glycine [cytosol] + H [cytosol] <=> Glycine [mitochondrion] + H [mitochondrion] | several | - | - | -
H2O transport  mitochondrial | H2O [cytosol] <=> H2O [mitochondrion] | several | - | - | -
Hydroxymethylglutaryl CoA reversible mitochondrial transport | Hydroxymethylglutaryl_CoA [cytosol] <=> Hydroxymethylglutaryl_CoA [mitochondrion] | several | - | - | -
Isoamyl alcohol transport  mitochondrial | Isoamyl_alcohol [cytosol] <=> Isoamyl_alcohol [mitochondrion] | several | - | - | -
Isobutyl alcohol transport  mitochondrial | isobutyl_alcohol [cytosol] <=> isobutyl_alcohol [mitochondrion] | several | - | - | -
Indole 3 acetaldehyde mitochondrial transport via diffusion | Indole 3 acetaldehyde [cytosol] <=> Indole 3 acetaldehyde [mitochondrion] | several | - | - | -
Isoleucine transport from mitochondria to cytosol | L_Isoleucine [mitochondrion] => L_Isoleucine [cytosol] | several | - | - | -
Tryptophol transport  mitochondrial | Indole 3 ethanol [cytosol] <=> Indole 3 ethanol [mitochondrion] | several | - | - | -
Isopentenyl diphosphate transport  mitochondrial | Isopentenyl_diphosphate [cytosol] <=> Isopentenyl_diphosphate [mitochondrion] | several | - | - | -
NH3 mitochondrial transport | Ammonium [cytosol] <=> Ammonium [mitochondrion] | several | - | - | -
O2 transport  diffusion | O2 [cytosol] <=> O2 [mitochondrion] | several | - | - | -
Oxaloacetate transport  mitochondrial | H [cytosol] + Oxaloacetate [cytosol] <=> H [mitochondrion] + Oxaloacetate [mitochondrion] | several | - | OAC1 [YKL120W] | -
Ornithine mitochondrial transport via proton antiport | H [cytosol] + Ornithine [mitochondrion] <=> H [mitochondrion] + Ornithine [cytosol] | several | - | ORT1 [YOR130C] | -
Phenylacetaldehyde transport  mitochondrial | Phenylacetaldehyde [cytosol] <=> Phenylacetaldehyde [mitochondrion] | several | - | - | -
Panthetheine 4  phosphate reversible mitochondrial transport | Pantetheine 4 phosphate [cytosol] <=> Pantetheine 4 phosphate [mitochondrion] | several | - | - | -
Pantothenate mitochondrial transport | R Pantoate [cytosol] <=> R Pantoate [mitochondrion] | several | - | - | -
Adenosine 3  5  bisphosphate mitochondrial transport | Adenosine 3 5 bisphosphate [cytosol] <=> Adenosine 3 5 bisphosphate [mitochondrion] | several | - | - | -
Phosphatidate reversible transport  mitochondrial  yeast specific | Phosphatidate yeast specific [cytosol] <=> Phosphatidate yeast specific [mitochondrion] | several | - | - | -
All trans Pentaprenyl diphosphate transport  mitochondrial | all trans Pentaprenyl diphosphate [cytosol] <=> all trans Pentaprenyl diphosphate [mitochondrion] | several | - | - | -
Phosphatidylethanolamine mitochondrial transport  yeast specific | phosphatidylethanolamine yeast specific [cytosol] <=> phosphatidylethanolamine yeast specific [mitochondrion] | several | - | - | -
Phosphate transporter  mitochondrial | H [cytosol] + Phosphate [cytosol] <=> H [mitochondrion] + Phosphate [mitochondrion] | several | - | MIR1 [YJR077C] | -
L proline transport  mitochondrial | L_Proline [cytosol] <=> L_Proline [mitochondrion] | several | - | - | -
Phosphatidylserine mitochondrial  transport  yeast specific | phosphatidylserine yeast specific [cytosol] <=> phosphatidylserine yeast specific [mitochondrion] | several | - | - | -
Serine mitochondrial transport via proton symport | H [cytosol] + L_Serine [cytosol] <=> H [mitochondrion] + L_Serine [mitochondrion] | several | - | - | -
Threonine mitochondrial transport via proton symport | H [cytosol] + L_Threonine [cytosol] <=> H [mitochondrion] + L_Threonine [mitochondrion] | several | - | - | -
Tyrosine mitochondrial transport via proton symport | H [cytosol] + L_Tyrosine [cytosol] <=> H [mitochondrion] + L_Tyrosine [mitochondrion] | several | - | - | -
Valine reversible mitochondrial transport via proton symport | H [cytosol] + L_Valine [cytosol] <=> H [mitochondrion] + L_Valine [mitochondrion] | several | - | - | -
Fumarate reductase  cytosolicmitochondrial | FADH2 [mitochondrion] + Fumarate [cytosol] => FAD [mitochondrion] + Succinate [cytosol] | several | 1.3.5.1, 1.3.99.1 | FRD1 [YEL047C] | -
Succinate fumarate transport  mitochondrial | Fumarate [mitochondrion] + Succinate [cytosol] => Fumarate [cytosol] + Succinate [mitochondrion] | several | - | SFC1 [YJR095W] or DIC1 [YLR348C] | -

Subsystem: Transport, Mitochondrial